AGORA2 Helicobacter pylori HUP B14: Methane metabolism
Organism: Helicobacter pylori HUP B14
3 reactions and 2 genes.
Reactions are grouped by the subsystem they have in other AGORA2 strains.

reaction | equation | compartment | EC | gene rule | PMID
FALDGAT: alpha,beta-Dihydroxyethyl-TPP:formaldehyde glycolaldehydetransferase | alpha,beta-Dihydroxyethyl-ThDP + formaldehyde <-> glycerone + H+ + Thiamine diphosphate | cytoplasm | - | WP_014658427.1 | -
X5PGAT: D-Xylulose-5-phosphate:formaldehyde glycolaldehydetransferase | formaldehyde + D-xylulose 5-phosphate(2-) <-> glycerone + Glyceraldehyde 3-phosphate | cytoplasm | - | WP_014658427.1 | -
MTHMOR: 5,10-Methylenetetrahydromethanopterin: NADP+ Oxidoreductase | 5,10-Methylenetetrahydromethanopterin + NADP+ <-> 5,10-Methenyl-5,6,7,8-tetrahydromethanopterin + NADPH | cytoplasm | - | WP_001169379.1 | -